1653435.3 (emmamglass/ProbioticsAndWomensHealth): Nicotinate and nicotinamide metabolism
Organism: Merdimonas faecis
14 reactions and 16 genes.
The model file names no subsystems; reactions are grouped by the subsystem or pathway that their identifiers have in BiGG, VMH, KEGG or MetaCyc, so a group may be only a fragment of its pathway.
Gene identifiers with a prefix, such as rto:RTO_05440, appear to be sequence matches in KEGG and can belong to other species.

1. NAD diphosphatase (rxn38181_c), EC 3.6.1.22, 3.6.1.9
   H2O + NAD => AMP + 2 H+ + Nicotinamide ribonucleotide  (cytosol)
   Genes: rto:RTO_05440

2. Atp:Nicotinamide-Nucleotide Adenylyltransferase, Nucleus (rxn35311_c), EC 2.7.7.1, 2.7.7.18
   Nicotinamide ribonucleotide + ATP <=> NAD + PPi  (cytosol)
   Genes: mul:MUL_3692 or csci:HDCHBGLK_00344 or pxv:FXF36_12410 or csci:HDCHBGLK_03051

3. Nicotinamide ribonucleotide phosphohydrolase (rxn30860_c), EC 3.1.3.5
   H2O + Nicotinamide ribonucleotide <=> N-Ribosylnicotinamide + Phosphate  (cytosol)
   Genes: bana:BARAN1_0251 or tco:Theco_3574

4. N-Ribosylnicotinamide:orthophosphate ribosyltransferase (rxn01646_c), EC 2.4.2.1
   Phosphate + N-Ribosylnicotinamide <=> H+ + Nicotinamide + Ribose 1-phosphate  (cytosol)
   Genes: cpy:Cphy_2032

5. Nicotinamidase (rxn38280_c), EC 3.5.1.19, 3.5.1.4
   Nicotinamide + H2O <=> NH3 + Niacin  (cytosol)
   Genes: csci:HDCHBGLK_03281

6. Nicotinate Phosphoribosyltransferase (rxn31946_c), EC 2.4.2.11
   PPi + Nicotinate ribonucleotide <=> PRPP + Niacin  (cytosol)
   Genes: aaxa:NCTC10138_01451 or csci:HDCHBGLK_01425

7. Nicotinate D-ribonucleoside:orthophosphate ribosyltransferase (rxn01647_c), EC 2.4.2.1
   Nicotinate D-ribonucleoside + Phosphate <=> H+ + Niacin + Ribose 1-phosphate  (cytosol)
   Genes: cpy:Cphy_2032

8. nicotinate:NADP+ 6-oxidoreductase (hydroxylating) (rxn01261_c), EC 1.17.1.5
   H2O + NADP + Niacin <=> 6-Hydroxynicotinate + NADPH + H+  (cytosol)
   Genes: cpat:CLPA_c02870

9. Nicotinamide-D-ribonucleotide amidohydrolase (rxn01669_c), EC 3.5.1.42
   H2O + Nicotinamide ribonucleotide <=> NH3 + Nicotinate ribonucleotide  (cytosol)
   Genes: csci:HDCHBGLK_02883

10. Atp:Nicotinamide-Nucleotide Adenylyltransferase, Nucleus (rxn35310_c), EC 2.7.7.1, 2.7.7.18
   Nicotinate ribonucleotide + ATP => Deamido-NAD + PPi  (cytosol)
   Genes: mul:MUL_3692 or csci:HDCHBGLK_00344 or pxv:FXF36_12410 or csci:HDCHBGLK_03051

11. Nad(+) Synthase (Glutamine-Hydrolysing) (rxn33083_c), EC 6.3.5.1
   H2O + ATP + L-Glutamine + Deamido-NAD => NAD + PPi + AMP + L-Glutamate + 2 H+  (cytosol)
   Genes: csci:HDCHBGLK_03386

12. Deamino-NAD+ nucleotidohydrolase (rxn02154_c), EC 3.6.1.22, 3.6.1.9
   H2O + Deamido-NAD <=> AMP + 2 H+ + Nicotinate ribonucleotide  (cytosol)
   Genes: rto:RTO_05440

13. Nicotinate D-ribonucleotide phosphohydrolase (rxn02400_c), EC 3.1.3.5
   H2O + Nicotinate ribonucleotide => Nicotinate D-ribonucleoside + Phosphate  (cytosol)
   Genes: bana:BARAN1_0251 or tco:Theco_3574

14. Rxnbwi-19.X (rxn38696_c), EC 2.7.1.23
   ATP + NAD <=> NADP + ADP + H+  (cytosol)
   Genes: hma:rrnAC0821 or csci:HDCHBGLK_03105

Genes: mul:MUL_3692, csci:HDCHBGLK_00344, pxv:FXF36_12410, csci:HDCHBGLK_03051, bana:BARAN1_0251, tco:Theco_3574, aaxa:NCTC10138_01451, csci:HDCHBGLK_01425, csci:HDCHBGLK_02883, csci:HDCHBGLK_03281, csci:HDCHBGLK_03386, cpy:Cphy_2032, rto:RTO_05440, hma:rrnAC0821, csci:HDCHBGLK_03105, cpat:CLPA_c02870